AGORA2 Bacillus cereus BAG4X12 1: Pentose phosphate pathway
Organism: Bacillus cereus BAG4X12 1
23 reactions and 39 genes.

1. Deoxyribokinase, EC 2.7.1.15
   ATP + 2-deoxy-D-ribose -> 2-deoxy-D-ribose 5-phosphate(2-) + ADP + H+  (cytosol)
   Genes: IE9_RS02500 or WP_001132867.1

2. 2-Deoxy-D-ribose-5-phosphate acetaldehyde-lyase, EC 4.1.2.4
   2-deoxy-D-ribose 5-phosphate(2-) <-> Acetaldehyde + Glyceraldehyde 3-phosphate  (cytosol)
   Genes: IE9_RS08305

3. Transaldolase, EC 2.2.1.2
   Glyceraldehyde 3-phosphate + Sedoheptulose 7-phosphate <-> D-Erythrose 4-phosphate + D-Fructose 6-phosphate  (cytosol)
   Genes: 1053186.3.3063_41.peg or 1053186.3.461_41.peg

4. Sedoheptulose 1,7-bisphosphate D-glyceraldehyde-3-phosphate-lyase, EC 4.1.2.13
   Sedoheptulose 1,7-bisphosphate <-> Dihydroxyacetone phosphate + D-Erythrose 4-phosphate  (cytosol)
   Genes: IE9_RS25275

5. Transketolase, EC 2.2.1.1
   D-Erythrose 4-phosphate + D-xylulose 5-phosphate(2-) <-> D-Fructose 6-phosphate + Glyceraldehyde 3-phosphate  (cytosol)
   Genes: 1053186.3.3065_42.peg or 1053186.3.3379_42.peg

6. D-xylulose-5-phosphate:thiamin diphosphate glycolaldehydetransferase
   H+ + Thiamine diphosphate + D-xylulose 5-phosphate(2-) <-> alpha,beta-Dihydroxyethyl-ThDP + Glyceraldehyde 3-phosphate  (cytosol)
   Genes: WP_000366453.1

7. Transketolase, EC 2.2.1.1
   alpha-D-Ribose 5-phosphate + D-xylulose 5-phosphate(2-) <-> Glyceraldehyde 3-phosphate + Sedoheptulose 7-phosphate  (cytosol)
   Genes: 1053186.3.3065_42.peg or 1053186.3.3379_42.peg

8. ATPSedoheptulose 7-phosphate 1-phosphotransferase, EC 2.7.1.11
   ATP + Sedoheptulose 7-phosphate -> ADP + H+ + Sedoheptulose 1,7-bisphosphate  (cytosol)
   Genes: IE9_RS21635 or (IE9_RS26140 or WP_000148218.1 or IE9_RS26135)

9. 2-Deoxy-D-Ribose 1-Phosphate 1, 5-Phosphomutase Ec:5.4.2.7
   2-Deoxy-D-ribose 1-phosphate <-> 2-deoxy-D-ribose 5-phosphate(2-)  (cytosol)
   Genes: (IE9_RS19105 or WP_001046079.1) or (WP_000902142.1 or IE9_RS10110)

10. beta-D-Glucose-6-phosphateNADP+ 1-oxoreductase, EC 1.1.1.49
   beta-D-glucose 6-phosphate + NADP+ <-> 6-phospho-D-glucono-1,5-lactone + H+ + NADPH  (cytosol)
   Genes: 1053186.3.3066_46.peg

11. 6-Phosphogluconolactonase, EC 3.1.1.31
   6-phospho-D-glucono-1,5-lactone + H2O -> 6-Phospho-D-gluconate + H+  (cytosol)
   Genes: 1053186.3.3060_32.peg

12. Phosphogluconate Dehydrogenase, EC 1.1.1.351, 1.1.1.44
   6-Phospho-D-gluconate + NADP+ -> CO2 + NADPH + D-ribulose 5-phosphate(2-)  (cytosol)
   Genes: 1053186.3.1937_18.peg or 1053186.3.3064_18.peg

13. Ribulose 5-Phosphate 3-Epimerase, EC 5.1.3.1
   D-ribulose 5-phosphate(2-) <-> D-xylulose 5-phosphate(2-)  (cytosol)
   Genes: (IE9_RS17945 or WP_000589974.1) or (WP_000869398.1 or WP_001226089.1_B or IE9_RS26730 or WP_001226089.1_A or IE9_RS27165 or IE9_RS05325)

14. Ribose-5-Phosphate Isomerase, EC 5.3.1.6
   alpha-D-Ribose 5-phosphate <-> D-ribulose 5-phosphate(2-)  (cytosol)
   Genes: 1053186.3.2513_39.peg or 1053186.3.4981_40.peg

15. glucose 6-phosphate dehydrogenase
   D-Glucose 6-phosphate + NADP+ -> 6-phospho-D-glucono-1,5-lactone + H+ + NADPH  (cytosol)
   Genes: 1053186.3.3066_46.peg

16. beta-D-Glucose:NAD+ 1-oxoreductase, EC 1.1.1.47
   beta D-glucose + NAD+ <-> Gluconolactone + H+ + NADH  (cytosol)
   Genes: 1053186.3.4404_16.peg

17. D-Glucono-1,5-lactone lactonohydrolase, EC 3.1.1.17
   Gluconolactone + H2O <-> D-gluconate + H+  (cytosol)
   Genes: IE9_RS11540

18. gluconokinase, EC 2.7.1.12
   ATP + D-gluconate -> 6-Phospho-D-gluconate + ADP + H+  (cytosol)
   Genes: (IE9_RS09975 or IE9_RS15520) or (IE9_RS09975 or IE9_RS15520)

19. beta-D-Glucose:NADP+ 1-oxoreductase, EC 1.1.1.47
   beta D-glucose + NADP+ <-> Gluconolactone + H+ + NADPH  (cytosol)
   Genes: 1053186.3.4404_16.peg

20. Phosphopentomutase, EC 5.4.2.-, 5.4.2.2, 5.4.2.7
   alpha-D-Ribose 1-phosphate <-> alpha-D-Ribose 5-phosphate  (cytosol)
   Genes: (WP_001046079.1 or IE9_RS19105) or (WP_000902142.1 or IE9_RS10110)

21. Phosphoribosylpyrophosphate Synthetase, EC 2.7.6.1
   ATP + alpha-D-Ribose 5-phosphate <-> AMP + H+ + 5-Phospho-alpha-D-ribose 1-diphosphate  (cytosol)
   Genes: WP_000107420.1 or IE9_RS26295

22. Ribokinase, EC 2.7.1.15
   ATP + D-ribose -> ADP + H+ + alpha-D-Ribose 5-phosphate  (cytosol)
   Genes: WP_001132867.1 or IE9_RS02500

23. D-Ribulokinase, EC 2.7.1.47
   ATP + D-ribulose -> ADP + H+ + D-ribulose 5-phosphate(2-)  (cytosol)
   Genes: IE9_RS01250 or WP_001056095.1

Genes: IE9_RS02500, WP_001132867.1, IE9_RS08305, IE9_RS25275, IE9_RS11540, 1053186.3.3066_46.peg, 1053186.3.1937_18.peg, 1053186.3.3064_18.peg, IE9_RS09975, IE9_RS15520, 1053186.3.4404_16.peg, IE9_RS21635, IE9_RS26140, WP_000148218.1, IE9_RS26135, 1053186.3.3060_32.peg, WP_001046079.1, IE9_RS19105, WP_000902142.1, IE9_RS10110, WP_000107420.1, IE9_RS26295, IE9_RS01250, WP_001056095.1, IE9_RS17945, WP_000589974.1, WP_000869398.1, WP_001226089.1_B, IE9_RS26730, WP_001226089.1_A, IE9_RS27165, IE9_RS05325, 1053186.3.2513_39.peg, 1053186.3.4981_40.peg, 1053186.3.3063_41.peg, 1053186.3.461_41.peg, WP_000366453.1, 1053186.3.3065_42.peg, 1053186.3.3379_42.peg